# Biosynthesis of cofactors - Acinetobacter sp. NCu2D-2
KEGG pathway aciu01240
Organism: Acinetobacter sp. NCu2D-2 (Prokaryotes > Bacteria > other Gammaproteobacteria > Acinetobacter)
Derived from the reference map by orthology, which does not show that the pathway is active here.
Class: Pathway map

Heme biosynthesis, plants and bacteria, glutamate => heme (module M00121, complete in this genome)
(1) L-Glutamate => L-Glutamyl-tRNA(Glu). tRNA(Glu) + L-Glutamate + ATP <=> L-Glutamyl-tRNA(Glu) + Diphosphate + AMP (R05578, EC 6.1.1.17). Catalysed by glutamyl-tRNA synthetase: A3K93_11280.
(2) L-Glutamyl-tRNA(Glu) => (S)-4-Amino-5-oxopentanoate. L-Glutamyl-tRNA(Glu) + NADPH + H+ <=> (S)-4-Amino-5-oxopentanoate + tRNA(Glu) + NADP+ (R04109, EC 1.2.1.70). Catalysed by glutamyl-tRNA reductase: A3K93_08685.
(3) (S)-4-Amino-5-oxopentanoate => 5-Aminolevulinate. 5-Aminolevulinate <=> (S)-4-Amino-5-oxopentanoate (R02272, EC 5.4.3.8). Catalysed by glutamate-1-semialdehyde 2,1-aminomutase: A3K93_04820.
(4) 5-Aminolevulinate => Porphobilinogen. 2 5-Aminolevulinate <=> Porphobilinogen + 2 H2O (R00036, EC 4.2.1.24). Catalysed by porphobilinogen synthase: A3K93_02760.
(5) Porphobilinogen => Hydroxymethylbilane. 4 Porphobilinogen + H2O <=> Hydroxymethylbilane + 4 Ammonia (R00084, EC 2.5.1.61). Catalysed by hydroxymethylbilane synthase: A3K93_00715.
(6) Hydroxymethylbilane => Uroporphyrinogen III. Hydroxymethylbilane <=> Uroporphyrinogen III + H2O (R03165, EC 4.2.1.75). Catalysed by uroporphyrinogen-III synthase: A3K93_00720.
(7) Uroporphyrinogen III => Coproporphyrinogen III. Uroporphyrinogen III <=> Coproporphyrinogen III + 4 CO2 (R03197, EC 4.1.1.37). Catalysed by uroporphyrinogen decarboxylase: A3K93_04045.
(8) Coproporphyrinogen III => Protoporphyrinogen IX. Coproporphyrinogen III + Oxygen <=> Protoporphyrinogen IX + 2 CO2 + 2 H2O (R03220, EC 1.3.3.3). Catalysed by coproporphyrinogen III oxidase: A3K93_10685. Alternatively: Coproporphyrinogen III + 2 S-Adenosyl-L-methionine <=> Protoporphyrinogen IX + 2 CO2 + 2 L-Methionine + 2 5'-Deoxyadenosine (R06895, EC 1.3.98.3). Catalysed by oxygen-independent coproporphyrinogen III oxidase: A3K93_10680.
(9) Protoporphyrinogen IX => Protoporphyrin. Protoporphyrinogen IX + 3 Acceptor <=> Protoporphyrin + 3 Reduced acceptor (R12605, EC 1.3.99.-). Catalysed by protoporphyrinogen IX oxidase: A3K93_02580.
(10) Protoporphyrin => Heme. Protoporphyrin + Fe2+ <=> Heme + 2 H+ (R00310, EC 4.98.1.1). Catalysed by protoporphyrin/coproporphyrin ferrochelatase: A3K93_01110.

Siroheme biosynthesis, glutamyl-tRNA => siroheme (module M00846, complete in this genome)
(1) L-Glutamyl-tRNA(Glu) => (S)-4-Amino-5-oxopentanoate. Reaction R04109 (A3K93_08685), as in step 2 of module M00121.
(2) (S)-4-Amino-5-oxopentanoate => 5-Aminolevulinate. Reaction R02272 (A3K93_04820), as in step 3 of module M00121.
(3) 5-Aminolevulinate => Porphobilinogen. Reaction R00036 (A3K93_02760), as in step 4 of module M00121.
(4) Porphobilinogen => Hydroxymethylbilane. Reaction R00084 (A3K93_00715), as in step 5 of module M00121.
(5) Hydroxymethylbilane => Uroporphyrinogen III. Reaction R03165 (A3K93_00720), as in step 6 of module M00121.
(6) Uroporphyrinogen III => Precorrin 2. 2 S-Adenosyl-L-methionine + Uroporphyrinogen III <=> 2 S-Adenosyl-L-homocysteine + Precorrin 2 (R03194, EC 2.1.1.107). Catalysed by uroporphyrin-III C-methyltransferase / precorrin-2 dehydrogenase / sirohydrochlorin ferrochelatase: A3K93_08825.
(7) Precorrin 2 => Sirohydrochlorin. Precorrin 2 + NAD+ <=> Sirohydrochlorin + NADH + H+ (R03947, EC 1.3.1.76). Catalysed by uroporphyrin-III C-methyltransferase / precorrin-2 dehydrogenase / sirohydrochlorin ferrochelatase: A3K93_08825.
(8) Sirohydrochlorin => Siroheme. Siroheme + 2 H+ <=> Fe2+ + Sirohydrochlorin (R02864, EC 4.99.1.4). Catalysed by uroporphyrin-III C-methyltransferase / precorrin-2 dehydrogenase / sirohydrochlorin ferrochelatase: A3K93_08825.

Pyrimidine ribonucleotide biosynthesis, UMP => UDP/UTP,CDP/CTP (module M00052, complete in this genome)
(1) UMP <=> UDP. ATP + UMP <=> ADP + UDP (R00158, EC 2.7.4.22). Catalysed by uridylate kinase: A3K93_05245.
(2) UDP <=> UTP. ATP + UDP <=> ADP + UTP (R00156, EC 2.7.4.6). Catalysed by nucleoside-diphosphate kinase: A3K93_01830.
(3) UTP => CTP. ATP + UTP + Ammonia <=> ADP + Orthophosphate + CTP (R00571, EC 6.3.4.2). Catalysed by CTP synthase: A3K93_06500. Alternatively: ATP + UTP + L-Glutamine + H2O <=> ADP + Orthophosphate + CTP + L-Glutamate (R00573, EC 6.3.4.2). Catalysed by CTP synthase: A3K93_06500.
(4) CTP <=> CDP. ATP + CDP <=> ADP + CTP (R00570, EC 2.7.4.6). Catalysed by nucleoside-diphosphate kinase: A3K93_01830.

Pantothenate biosynthesis, valine/L-aspartate => pantothenate (module M00119, complete in this genome)
(1) L-Valine <=> 3-Methyl-2-oxobutanoic acid. L-Valine + 2-Oxoglutarate <=> 3-Methyl-2-oxobutanoic acid + L-Glutamate (R01214, EC 2.6.1.42). Catalysed by branched-chain amino acid aminotransferase: A3K93_01945.
(2) 3-Methyl-2-oxobutanoic acid => 2-Dehydropantoate. 5,10-Methylenetetrahydrofolate + 3-Methyl-2-oxobutanoic acid + H2O <=> Tetrahydrofolate + 2-Dehydropantoate (R01226, EC 2.1.2.11). Catalysed by 3-methyl-2-oxobutanoate hydroxymethyltransferase: A3K93_01910.
(3) 2-Dehydropantoate => (R)-Pantoate. (R)-Pantoate + NADP+ <=> 2-Dehydropantoate + NADPH + H+ (R02472, EC 1.1.1.169). Catalysed by 2-dehydropantoate 2-reductase: A3K93_14265.
(4) New starting compound: L-Aspartate => beta-Alanine. L-Aspartate <=> beta-Alanine + CO2 (R00489, EC 4.1.1.11). Catalysed by aspartate 1-decarboxylase: A3K93_08740.
(5) (R)-Pantoate + beta-Alanine => Pantothenate. ATP + (R)-Pantoate + beta-Alanine <=> AMP + Diphosphate + Pantothenate (R02473, EC 6.3.2.1). Catalysed by pantoate--beta-alanine ligase: A3K93_01915.

Coenzyme A biosynthesis, pantothenate => CoA (module M00120, complete in this genome)
(1) Pantothenate => D-4'-Phosphopantothenate. ATP + Pantothenate <=> ADP + D-4'-Phosphopantothenate (R03018, EC 2.7.1.33). Catalysed by type III pantothenate kinase: A3K93_02435.
(2) D-4'-Phosphopantothenate => (R)-4'-Phosphopantothenoyl-L-cysteine. CTP + D-4'-Phosphopantothenate + L-Cysteine <=> CMP + Diphosphate + (R)-4'-Phosphopantothenoyl-L-cysteine (R04231, EC 6.3.2.5). Catalysed by phosphopantothenoylcysteine decarboxylase / phosphopantothenate---cysteine ligase: A3K93_10075.
(3) (R)-4'-Phosphopantothenoyl-L-cysteine => Pantetheine 4'-phosphate. (R)-4'-Phosphopantothenoyl-L-cysteine <=> Pantetheine 4'-phosphate + CO2 (R03269, EC 4.1.1.36). Catalysed by phosphopantothenoylcysteine decarboxylase / phosphopantothenate---cysteine ligase: A3K93_10075.
(4) Pantetheine 4'-phosphate => Dephospho-CoA. ATP + Pantetheine 4'-phosphate <=> Diphosphate + Dephospho-CoA (R03035, EC 2.7.7.3). Catalysed by pantetheine-phosphate adenylyltransferase: A3K93_08650.
(5) Dephospho-CoA => CoA. ATP + Dephospho-CoA <=> ADP + CoA (R00130, EC 2.7.1.24). Catalysed by dephospho-CoA kinase: A3K93_11435.

Adenine ribonucleotide biosynthesis, IMP => ADP,ATP (module M00049, complete in this genome)
(1) IMP => N6-(1,2-Dicarboxyethyl)-AMP. GTP + IMP + L-Aspartate <=> GDP + Orthophosphate + N6-(1,2-Dicarboxyethyl)-AMP (R01135, EC 6.3.4.4). Catalysed by adenylosuccinate synthase: A3K93_07530.
(2) N6-(1,2-Dicarboxyethyl)-AMP => AMP. N6-(1,2-Dicarboxyethyl)-AMP <=> Fumarate + AMP (R01083, EC 4.3.2.2). Catalysed by adenylosuccinate lyase: A3K93_04350.
(3) AMP => ADP. ATP + AMP <=> 2 ADP (R00127, EC 2.7.4.3). Catalysed by adenylate kinase: A3K93_03690.
(4) ADP => ATP. ATP + NDP <=> ADP + Nucleoside triphosphate (R00331, EC 2.7.4.6). Catalysed by nucleoside-diphosphate kinase: A3K93_01830.

Lipoic acid biosynthesis, plants and bacteria, octanoyl-ACP => dihydrolipoyl-E2/H (module M00881, complete in this genome)
(1) Octanoyl-[acp] => [Lipoyl-carrier protein E2]-N6-octanoyl-L-lysine. Octanoyl-[acp] + Lipoyl-carrier protein E2 <=> [Lipoyl-carrier protein E2]-N6-octanoyl-L-lysine + Acyl-carrier protein (R12427, EC 2.3.1.181). Catalysed by lipoyl(octanoyl) transferase: A3K93_08795.
(2) [Lipoyl-carrier protein E2]-N6-octanoyl-L-lysine => Enzyme N6-(dihydrolipoyl)lysine. [Lipoyl-carrier protein E2]-N6-octanoyl-L-lysine + [Fe-S] cluster scaffold protein carrying a [4Fe-4S]2+ cluster + 2 S-Adenosyl-L-methionine + 2 Reduced [2Fe-2S] ferredoxin + 8 H+ <=> Enzyme N6-(dihydrolipoyl)lysine + [Fe-S] cluster scaffold protein + 2 Hydrogen sulfide + 4 Fe2+ + 2 L-Methionine + 2 5'-Deoxyadenosine + 2 Oxidized [2Fe-2S] ferredoxin (R12423, EC 2.8.1.8). Catalysed by lipoyl synthase: A3K93_04190.
(3) From the substrate of step 1: Octanoyl-[acp] => [Glycine cleavage system H]-N6-octanoyl-L-lysine. Octanoyl-[acp] + Glycine cleavage system H <=> [Glycine cleavage system H]-N6-octanoyl-L-lysine + Acyl-carrier protein (R12428, EC 2.3.1.181). Catalysed by lipoyl(octanoyl) transferase: A3K93_08795.
(4) [Glycine cleavage system H]-N6-octanoyl-L-lysine => Dihydrolipoylprotein. [Glycine cleavage system H]-N6-octanoyl-L-lysine + [Fe-S] cluster scaffold protein carrying a [4Fe-4S]2+ cluster + 2 S-Adenosyl-L-methionine + 2 Reduced [2Fe-2S] ferredoxin + 8 H+ <=> Dihydrolipoylprotein + [Fe-S] cluster scaffold protein + 2 Hydrogen sulfide + 4 Fe2+ + 2 L-Methionine + 2 5'-Deoxyadenosine + 2 Oxidized [2Fe-2S] ferredoxin (R12424, EC 2.8.1.8). Catalysed by lipoyl synthase: A3K93_04190.

Glutathione biosynthesis, glutamate => glutathione (module M00118, complete in this genome)
(1) L-Glutamate => gamma-L-Glutamyl-L-cysteine. ATP + L-Glutamate + L-Cysteine <=> ADP + Orthophosphate + gamma-L-Glutamyl-L-cysteine (R00894, EC 6.3.2.2). Catalysed by glutamate---cysteine ligase: A3K93_13120.
(2) gamma-L-Glutamyl-L-cysteine => Glutathione. ATP + gamma-L-Glutamyl-L-cysteine + Glycine <=> ADP + Orthophosphate + Glutathione (R00497, EC 6.3.2.3). Catalysed by glutathione synthase: A3K93_00115.

Riboflavin biosynthesis, plants and bacteria, GTP => riboflavin/FMN/FAD (module M00125, partly present)
(1) GTP => 2,5-Diamino-6-(5-phospho-D-ribosylamino)pyrimidin-4(3H)-one. GTP + 4 H2O <=> Formate + 2,5-Diamino-6-(5-phospho-D-ribosylamino)pyrimidin-4(3H)-one + 2 Orthophosphate (R00425, EC 3.5.4.25). Catalysed by GTP cyclohydrolase II: A3K93_10675; 3,4-dihydroxy 2-butanone 4-phosphate synthase / GTP cyclohydrolase II: A3K93_12125.
(2) 2,5-Diamino-6-(5-phospho-D-ribosylamino)pyrimidin-4(3H)-one => 5-Amino-6-(5'-phosphoribosylamino)uracil. 2,5-Diamino-6-(5-phospho-D-ribosylamino)pyrimidin-4(3H)-one + H2O <=> 5-Amino-6-(5'-phosphoribosylamino)uracil + Ammonia (R03459, EC 3.5.4.26). Catalysed by diaminohydroxyphosphoribosylaminopyrimidine deaminase / 5-amino-6-(5-phosphoribosylamino)uracil reductase: A3K93_11670.
(3) 5-Amino-6-(5'-phosphoribosylamino)uracil => 5-Amino-6-(5'-phospho-D-ribitylamino)uracil. 5-Amino-6-(5'-phospho-D-ribitylamino)uracil + NADP+ <=> 5-Amino-6-(5'-phosphoribosylamino)uracil + NADPH + H+ (R03458, EC 1.1.1.193). Catalysed by diaminohydroxyphosphoribosylaminopyrimidine deaminase / 5-amino-6-(5-phosphoribosylamino)uracil reductase: A3K93_11670.
(4) 5-Amino-6-(5'-phospho-D-ribitylamino)uracil => 5-Amino-6-(1-D-ribitylamino)uracil. Reaction R07280. No gene is listed for this step.
(5) New starting compound: D-Ribulose 5-phosphate => L-3,4-Dihydroxybutan-2-one 4-phosphate. D-Ribulose 5-phosphate <=> L-3,4-Dihydroxybutan-2-one 4-phosphate + Formate (R07281, EC 4.1.99.12). Catalysed by 3,4-dihydroxy 2-butanone 4-phosphate synthase: A3K93_08745; 3,4-dihydroxy 2-butanone 4-phosphate synthase / GTP cyclohydrolase II: A3K93_12125.
(6) 5-Amino-6-(1-D-ribitylamino)uracil + L-3,4-Dihydroxybutan-2-one 4-phosphate => 6,7-Dimethyl-8-(D-ribityl)lumazine. 5-Amino-6-(1-D-ribitylamino)uracil + L-3,4-Dihydroxybutan-2-one 4-phosphate <=> 6,7-Dimethyl-8-(D-ribityl)lumazine + 2 H2O + Orthophosphate (R04457, EC 2.5.1.78). Catalysed by 6,7-dimethyl-8-ribityllumazine synthase: A3K93_12130.
(7) 6,7-Dimethyl-8-(D-ribityl)lumazine => Riboflavin. 2 6,7-Dimethyl-8-(D-ribityl)lumazine <=> Riboflavin + 5-Amino-6-(1-D-ribitylamino)uracil (R00066, EC 2.5.1.9). Catalysed by riboflavin synthase: A3K93_00295, A3K93_11660.
(8) Riboflavin => FMN. ATP + Riboflavin <=> ADP + FMN (R00549, EC 2.7.1.26). Catalysed by riboflavin kinase / FMN adenylyltransferase: A3K93_12875.
(9) FMN => FAD. ATP + FMN <=> Diphosphate + FAD (R00161, EC 2.7.7.2). Catalysed by riboflavin kinase / FMN adenylyltransferase: A3K93_12875.

Ubiquinone biosynthesis, prokaryotes, chorismate (+ polyprenyl-PP) => ubiquinol (module M00117, partly present)
(1) Chorismate <=> 4-Hydroxybenzoate. 4-Hydroxybenzoate + Pyruvate <=> Chorismate (R01302, EC 4.1.3.40). Catalysed by chorismate lyase: A3K93_04120.
(2) 4-Hydroxybenzoate + all-trans-Polyprenyl diphosphate => 4-Hydroxy-3-polyprenylbenzoate. all-trans-Polyprenyl diphosphate + 4-Hydroxybenzoate <=> 4-Hydroxy-3-polyprenylbenzoate + Diphosphate (R05000, EC 2.5.1.39). Catalysed by 4-hydroxybenzoate polyprenyltransferase: A3K93_04125.
(3) 4-Hydroxy-3-polyprenylbenzoate => 2-Polyprenylphenol. Reaction R04985. No gene is listed for this step.
(4) 2-Polyprenylphenol => 2-Polyprenyl-6-hydroxyphenol. 2-Polyprenylphenol + NADPH + H+ + Oxygen <=> 2-Polyprenyl-6-hydroxyphenol + NADP+ + H2O (R08768, EC 1.14.13.240). Catalysed by 2-polyprenylphenol 6-hydroxylase: A3K93_03885.
(5) 2-Polyprenyl-6-hydroxyphenol => 2-Polyprenyl-6-methoxyphenol. 2-Polyprenyl-6-hydroxyphenol + S-Adenosyl-L-methionine <=> 2-Polyprenyl-6-methoxyphenol + S-Adenosyl-L-homocysteine (R08769, EC 2.1.1.222). Catalysed by 2-polyprenyl-6-hydroxyphenyl methylase / 3-demethylubiquinone-9 3-methyltransferase: A3K93_12950.
(6) 2-Polyprenyl-6-methoxyphenol => 2-Methoxy-6-all-trans-polyprenyl-1,4-benzoquinol. 2-Polyprenyl-6-methoxyphenol + Oxygen <=> 2-Methoxy-6-all-trans-polyprenyl-1,4-benzoquinol + H2O (R12658, EC 1.14.13.-). Catalysed by 2-octaprenyl-6-methoxyphenol hydroxylase: A3K93_03880.
(7) 2-Methoxy-6-all-trans-polyprenyl-1,4-benzoquinol => 5-Methoxy-2-methyl-3-(all-trans-polyprenyl)benzene-1,4-diol. S-Adenosyl-L-methionine + 2-Methoxy-6-all-trans-polyprenyl-1,4-benzoquinol <=> S-Adenosyl-L-homocysteine + 5-Methoxy-2-methyl-3-(all-trans-polyprenyl)benzene-1,4-diol (R09737, EC 2.1.1.201). Catalysed by demethylmenaquinone methyltransferase / 2-methoxy-6-polyprenyl-1,4-benzoquinol methylase: A3K93_00985.
(8) 5-Methoxy-2-methyl-3-(all-trans-polyprenyl)benzene-1,4-diol => 3-Demethylubiquinol. 5-Methoxy-2-methyl-3-(all-trans-polyprenyl)benzene-1,4-diol + Reduced acceptor + Oxygen <=> 3-Demethylubiquinol + Acceptor + H2O (R12067, EC 1.14.99.60). Catalysed by 3-demethoxyubiquinol 3-hydroxylase: A3K93_06640.
(9) 3-Demethylubiquinol => Ubiquinol. S-Adenosyl-L-methionine + 3-Demethylubiquinol <=> S-Adenosyl-L-homocysteine + Ubiquinol (R12657, EC 2.1.1.64). Catalysed by 2-polyprenyl-6-hydroxyphenyl methylase / 3-demethylubiquinone-9 3-methyltransferase: A3K93_12950.

Pimeloyl-ACP biosynthesis, BioC-BioH pathway, malonyl-ACP => pimeloyl-ACP (module M00572, partly present)
(1) Malonyl-[acyl-carrier protein] => Malonyl-[acp] methyl ester. Reaction R09543. No gene is listed for this step.
(2) Malonyl-[acp] methyl ester => 3-Ketoglutaryl-[acp] methyl ester. Malonyl-[acp] methyl ester + Malonyl-[acyl-carrier protein] <=> 3-Ketoglutaryl-[acp] methyl ester + CO2 + Acyl-carrier protein (R10115, EC 2.3.1.41). Catalysed by 3-oxoacyl-[acyl-carrier-protein] synthase I: A3K93_02585.
(3) 3-Ketoglutaryl-[acp] methyl ester => 3-Hydroxyglutaryl-[acp] methyl ester. 3-Ketoglutaryl-[acp] methyl ester + NADPH + H+ <=> 3-Hydroxyglutaryl-[acp] methyl ester + NADP+ (R10116, EC 1.1.1.100). Catalysed by 3-oxoacyl-[acyl-carrier protein] reductase: A3K93_02540, A3K93_06890, A3K93_14225.
(4) 3-Hydroxyglutaryl-[acp] methyl ester => Enoylglutaryl-[acp] methyl ester. 3-Hydroxyglutaryl-[acp] methyl ester <=> Enoylglutaryl-[acp] methyl ester + H2O (R10117, EC 4.2.1.59). Catalysed by 3-hydroxyacyl-[acyl-carrier-protein] dehydratase: A3K93_05290.
(5) Enoylglutaryl-[acp] methyl ester => Glutaryl-[acp] methyl ester. Enoylglutaryl-[acp] methyl ester + NADPH + H+ <=> Glutaryl-[acp] methyl ester + NADP+ (R10118, EC 1.3.1.10). Catalysed by enoyl-[acyl-carrier protein] reductase I: A3K93_01720.
(6) Glutaryl-[acp] methyl ester => 3-Ketopimeloyl-[acp] methyl ester. Glutaryl-[acp] methyl ester + Malonyl-[acyl-carrier protein] <=> 3-Ketopimeloyl-[acp] methyl ester + CO2 + Acyl-carrier protein (R10119, EC 2.3.1.41). Catalysed by 3-oxoacyl-[acyl-carrier-protein] synthase I: A3K93_02585.
(7) 3-Ketopimeloyl-[acp] methyl ester => 3-Hydroxypimeloyl-[acp] methyl ester. 3-Ketopimeloyl-[acp] methyl ester + NADPH + H+ <=> 3-Hydroxypimeloyl-[acp] methyl ester + NADP+ (R10120, EC 1.1.1.100). Catalysed by 3-oxoacyl-[acyl-carrier protein] reductase: A3K93_02540, A3K93_06890, A3K93_14225.
(8) 3-Hydroxypimeloyl-[acp] methyl ester => Enoylpimeloyl-[acp] methyl ester. 3-Hydroxypimeloyl-[acp] methyl ester <=> Enoylpimeloyl-[acp] methyl ester + H2O (R10121, EC 4.2.1.59). Catalysed by 3-hydroxyacyl-[acyl-carrier-protein] dehydratase: A3K93_05290.
(9) Enoylpimeloyl-[acp] methyl ester => Pimeloyl-[acyl-carrier protein] methyl ester. Enoylpimeloyl-[acp] methyl ester + NADPH + H+ <=> Pimeloyl-[acyl-carrier protein] methyl ester + NADP+ (R10122, EC 1.3.1.10). Catalysed by enoyl-[acyl-carrier protein] reductase I: A3K93_01720.
(10) Pimeloyl-[acyl-carrier protein] methyl ester => Pimeloyl-[acyl-carrier protein]. Reaction R09725. No gene is listed for this step.

Tetrahydrofolate biosynthesis, mediated by ribA and trpF, GTP => THF (module M00840, partly present)
(1) GTP => 2,5-Diamino-6-(5-phospho-D-ribosylamino)pyrimidin-4(3H)-one. Reaction R00425 (A3K93_10675, A3K93_12125), as in step 1 of module M00125.
(2) 2,5-Diamino-6-(5-phospho-D-ribosylamino)pyrimidin-4(3H)-one => Dihydroneopterin phosphate. Reaction R11072. No gene is listed for this step.
(3) Dihydroneopterin phosphate => 7,8-Dihydroneopterin. Reaction R04621. No gene is listed for this step.
(4) 7,8-Dihydroneopterin => 6-(Hydroxymethyl)-7,8-dihydropterin. 7,8-Dihydroneopterin <=> Glycolaldehyde + 6-(Hydroxymethyl)-7,8-dihydropterin (R03504, EC 4.1.2.25). Catalysed by 7,8-dihydroneopterin aldolase/epimerase/oxygenase: A3K93_06655.
(5) 6-(Hydroxymethyl)-7,8-dihydropterin => 6-Hydroxymethyl-7,8-dihydropterin diphosphate. ATP + 6-(Hydroxymethyl)-7,8-dihydropterin <=> AMP + 6-Hydroxymethyl-7,8-dihydropterin diphosphate (R03503, EC 2.7.6.3). Catalysed by 2-amino-4-hydroxy-6-hydroxymethyldihydropteridine diphosphokinase: A3K93_01905, A3K93_06650.
(6) From the product of step 4: 6-(Hydroxymethyl)-7,8-dihydropterin => Dihydropteroate. 6-(Hydroxymethyl)-7,8-dihydropterin + 4-Aminobenzoate <=> Dihydropteroate + H2O (R03066, EC 2.5.1.15). Catalysed by dihydropteroate synthase: A3K93_08570.
(7) From the product of step 5: 6-Hydroxymethyl-7,8-dihydropterin diphosphate => Dihydropteroate. 6-Hydroxymethyl-7,8-dihydropterin diphosphate + 4-Aminobenzoate <=> Diphosphate + Dihydropteroate (R03067, EC 2.5.1.15). Catalysed by dihydropteroate synthase: A3K93_08570.
(8) Dihydropteroate => Dihydrofolate. ATP + Dihydropteroate + L-Glutamate <=> ADP + Orthophosphate + Dihydrofolate (R02237, EC 6.3.2.12, 6.3.2.17). Catalysed by dihydrofolate synthase / folylpolyglutamate synthase: A3K93_02150.
(9) Dihydrofolate <=> Tetrahydrofolate. Tetrahydrofolate + NAD+ <=> Dihydrofolate + NADH + H+ (R00936, EC 1.5.1.3). Catalysed by dihydrofolate reductase: A3K93_01560. Alternatively: Tetrahydrofolate + NADP+ <=> Dihydrofolate + NADPH + H+ (R00939, EC 1.5.1.3). Catalysed by dihydrofolate reductase: A3K93_01560.

De novo pyrimidine biosynthesis, glutamine (+ PRPP) => UMP (module M00051, partly present)
(1) L-Glutamine => Carbamoyl phosphate. 2 ATP + L-Glutamine + HCO3- + H2O <=> 2 ADP + Orthophosphate + L-Glutamate + Carbamoyl phosphate (R00575, EC 6.3.5.5). Catalysed by carbamoyl-phosphate synthase large subunit: A3K93_08615; carbamoyl-phosphate synthase small subunit: A3K93_08610.
(2) Carbamoyl phosphate => N-Carbamoyl-L-aspartate. Carbamoyl phosphate + L-Aspartate <=> Orthophosphate + N-Carbamoyl-L-aspartate (R01397, EC 2.1.3.2). Catalysed by aspartate carbamoyltransferase catalytic subunit: A3K93_04540.
(3) N-Carbamoyl-L-aspartate => (S)-Dihydroorotate. (S)-Dihydroorotate + H2O <=> N-Carbamoyl-L-aspartate (R01993, EC 3.5.2.3). Catalysed by dihydroorotase: A3K93_04005, A3K93_04545.
(4) (S)-Dihydroorotate => Orotate. (S)-Dihydroorotate + Quinone <=> Orotate + Hydroquinone (R01868, EC 1.3.5.2). Catalysed by dihydroorotate dehydrogenase: A3K93_04635.
(5) Orotate + 5-Phospho-alpha-D-ribose 1-diphosphate => Orotidine 5'-phosphate. Orotidine 5'-phosphate + Diphosphate <=> Orotate + 5-Phospho-alpha-D-ribose 1-diphosphate (R01870, EC 2.4.2.10). Catalysed by orotate phosphoribosyltransferase: A3K93_00085.
(6) Orotidine 5'-phosphate => UMP. Orotidine 5'-phosphate <=> UMP + CO2 (R00965, EC 4.1.1.23). Catalysed by orotidine-5'-phosphate decarboxylase: A3K93_07010.

Pyridoxal phosphate biosynthesis, erythrose-4P => pyridoxal-P (module M00124, partly present)
(1) D-Erythrose 4-phosphate <=> 4-Phospho-D-erythronate. Reaction R01825. No gene is listed for this step.
(2) 4-Phospho-D-erythronate <=> 2-Oxo-3-hydroxy-4-phosphobutanoate. 4-Phospho-D-erythronate + NAD+ <=> 2-Oxo-3-hydroxy-4-phosphobutanoate + NADH + H+ (R04210, EC 1.1.1.290). Catalysed by erythronate-4-phosphate dehydrogenase: A3K93_08445.
(3) 2-Oxo-3-hydroxy-4-phosphobutanoate <=> O-Phospho-4-hydroxy-L-threonine. O-Phospho-4-hydroxy-L-threonine + 2-Oxoglutarate <=> 2-Oxo-3-hydroxy-4-phosphobutanoate + L-Glutamate (R05085, EC 2.6.1.52). Catalysed by phosphoserine aminotransferase: A3K93_08280.
(4) O-Phospho-4-hydroxy-L-threonine => 2-Amino-3-oxo-4-phosphonooxybutyrate. O-Phospho-4-hydroxy-L-threonine + NAD+ <=> 2-Amino-3-oxo-4-phosphonooxybutyrate + NADH + H+ (R05681, EC 1.1.1.262). Catalysed by 4-hydroxythreonine-4-phosphate dehydrogenase: A3K93_09670.
(5) 2-Amino-3-oxo-4-phosphonooxybutyrate => 3-Amino-2-oxopropyl phosphate. 2-Amino-3-oxo-4-phosphonooxybutyrate <=> 3-Amino-2-oxopropyl phosphate + CO2 (R07406, EC 1.1.1.262). Catalysed by 4-hydroxythreonine-4-phosphate dehydrogenase: A3K93_09670.
(6) 3-Amino-2-oxopropyl phosphate => Pyridoxine phosphate. 3-Amino-2-oxopropyl phosphate + 1-Deoxy-D-xylulose 5-phosphate <=> Pyridoxine phosphate + Orthophosphate + 2 H2O (R05838, EC 2.6.99.2). Catalysed by pyridoxine 5-phosphate synthase: A3K93_07890.
(7) Pyridoxine phosphate => Pyridoxal phosphate. Pyridoxine phosphate + Oxygen <=> Hydrogen peroxide + Pyridoxal phosphate (R00278, EC 1.4.3.5). Catalysed by pyridoxamine 5'-phosphate oxidase: A3K93_00215.

NAD biosynthesis, aspartate => quinolinate => NAD (module M00115, partly present)
(1) L-Aspartate => Iminoaspartate. L-Aspartate + Oxygen <=> Iminoaspartate + Hydrogen peroxide (R00481, EC 1.4.3.16). Catalysed by L-aspartate oxidase: A3K93_07940.
(2) Iminoaspartate => Quinolinate. Quinolinate + 2 H2O + Orthophosphate <=> Iminoaspartate + Glycerone phosphate (R04292, EC 2.5.1.72). Catalysed by quinolinate synthase: A3K93_02180.
(3) Quinolinate => Nicotinate D-ribonucleotide. Nicotinate D-ribonucleotide + Diphosphate + CO2 <=> Quinolinate + 5-Phospho-alpha-D-ribose 1-diphosphate (R03348, EC 2.4.2.19). Catalysed by nicotinate-nucleotide pyrophosphorylase (carboxylating): A3K93_12970.
(4) Nicotinate D-ribonucleotide => Deamino-NAD+. Reaction R03005. No gene is listed for this step.
(5) Deamino-NAD+ => NAD+. ATP + Deamino-NAD+ + L-Glutamine + H2O <=> AMP + Diphosphate + NAD+ + L-Glutamate (R00257, EC 6.3.5.1). Catalysed by NAD+ synthase (glutamine-hydrolysing): A3K93_03465.

C1-unit interconversion, prokaryotes (module M00140, partly present)
(1) Tetrahydrofolate => 5,10-Methylenetetrahydrofolate. 5,10-Methylenetetrahydrofolate + Glycine + H2O <=> Tetrahydrofolate + L-Serine (R00945, EC 2.1.2.1). Catalysed by glycine hydroxymethyltransferase: glyA (A3K93_07760).
(2) 5,10-Methylenetetrahydrofolate <=> 5,10-Methenyltetrahydrofolate. 5,10-Methylenetetrahydrofolate + NADP+ <=> 5,10-Methenyltetrahydrofolate + NADPH (R01220, EC 1.5.1.5). Catalysed by methylenetetrahydrofolate dehydrogenase (NADP+) / methenyltetrahydrofolate cyclohydrolase: A3K93_03590, A3K93_14365.
(3) 5,10-Methenyltetrahydrofolate <=> 10-Formyltetrahydrofolate. 5,10-Methenyltetrahydrofolate + H2O <=> 10-Formyltetrahydrofolate + H+ (R01655, EC 3.5.4.9). Catalysed by methylenetetrahydrofolate dehydrogenase (NADP+) / methenyltetrahydrofolate cyclohydrolase: A3K93_03590, A3K93_14365.
(4) 10-Formyltetrahydrofolate => Tetrahydrofolate. Reaction R00943. No gene is listed for this step.

Further reactions
  4-Amino-5-hydroxymethyl-2-methylpyrimidine diphosphate + 2-(2-Carboxy-4-methylthiazol-5-yl)ethyl phosphate => Thiamin monophosphate. 4-Amino-5-hydroxymethyl-2-methylpyrimidine diphosphate + 2-(2-Carboxy-4-methylthiazol-5-yl)ethyl phosphate <=> Thiamin monophosphate + Diphosphate + CO2 (R10712, EC 2.5.1.3). Catalysed by thiamine-phosphate pyrophosphorylase: A3K93_04815.
  Thiamin monophosphate => Thiamin diphosphate. ATP + Thiamin monophosphate <=> ADP + Thiamin diphosphate (R00617, EC 2.7.4.16). Catalysed by thiamine-monophosphate kinase: A3K93_12140.
  Demethylmenaquinol => Menaquinol. Demethylmenaquinol + S-Adenosyl-L-methionine <=> Menaquinol + S-Adenosyl-L-homocysteine (R09736, EC 2.1.1.163). Catalysed by demethylmenaquinone methyltransferase / 2-methoxy-6-polyprenyl-1,4-benzoquinol methylase: A3K93_00985.
  Cob(II)yrinate a,c diamide => Adenosyl cobyrinate a,c diamide. 2 ATP + 2 Cob(II)yrinate a,c diamide + [Reduced NADPH---hemoprotein reductase] <=> 2 Triphosphate + 2 Adenosyl cobyrinate a,c diamide + [Oxidized NADPH---hemoprotein reductase] (R12184, EC 2.5.1.17). Catalysed by cob(I)alamin adenosyltransferase: A3K93_02095.
  Coproporphyrin III => Fe-coproporphyrin III. Fe-coproporphyrin III + 2 H+ <=> Coproporphyrin III + Fe2+ (R11329, EC 4.99.1.9). Catalysed by protoporphyrin/coproporphyrin ferrochelatase: A3K93_01110.
  D-Glucose 1-phosphate => UDP-glucose. UTP + D-Glucose 1-phosphate <=> Diphosphate + UDP-glucose (R00289, EC 2.7.7.9). Catalysed by UTP--glucose-1-phosphate uridylyltransferase: A3K93_12205.
  UDP-glucose => UDP-glucuronate. UDP-glucose + H2O + 2 NAD+ <=> UDP-glucuronate + 2 NADH + 2 H+ (R00286, EC 1.1.1.22). Catalysed by UDPglucose 6-dehydrogenase: A3K93_12200, A3K93_12275.
  Dethiobiotin => Biotin. Dethiobiotin + Sulfur donor + 2 S-Adenosyl-L-methionine + 2 e- + 2 H+ <=> Biotin + 2 L-Methionine + 2 5'-Deoxyadenosine (R01078, EC 2.8.1.6). Catalysed by biotin synthase: A3K93_07305.
  Chorismate => 4-Amino-4-deoxychorismate. Chorismate + L-Glutamine <=> 4-Amino-4-deoxychorismate + L-Glutamate (R01716, EC 2.6.1.85). Catalysed by para-aminobenzoate synthetase component I: A3K93_02280.
  4-Amino-4-deoxychorismate => 4-Aminobenzoate. 4-Amino-4-deoxychorismate <=> 4-Aminobenzoate + Pyruvate (R05553, EC 4.1.3.38). Catalysed by 4-amino-4-deoxychorismate lyase: A3K93_07970.
  Phylloquinone => Phylloquinol. Phylloquinone + NADH + H+ <=> Phylloquinol + NAD+ (R03816, EC 1.6.5.2). Catalysed by NAD(P)H dehydrogenase (quinone): A3K93_08660, A3K93_10300; NAD(P)H dehydrogenase (quinone): A3K93_04250.
  Heme => Heme O. Heme + H2O + trans,trans-Farnesyl diphosphate <=> Heme O + Diphosphate (R07411, EC 2.5.1.141). Catalysed by heme o synthase: A3K93_06780.
  GTP => 7,8-Dihydroneopterin 3'-triphosphate. GTP + H2O <=> 7,8-Dihydroneopterin 3'-triphosphate + Formate (R00424, EC 3.5.4.16). Catalysed by GTP cyclohydrolase IA: A3K93_04085.
  7,8-Dihydroneopterin 3'-triphosphate => 6-Pyruvoyltetrahydropterin. 7,8-Dihydroneopterin 3'-triphosphate <=> 6-Pyruvoyltetrahydropterin + Triphosphate (R04286, EC 4.2.3.12). Catalysed by 6-pyruvoyltetrahydropterin/6-carboxytetrahydropterin synthase: A3K93_07055.
  4-Methyl-5-(2-phosphooxyethyl)thiazole + 4-Amino-5-hydroxymethyl-2-methylpyrimidine diphosphate => Thiamin monophosphate. 4-Amino-5-hydroxymethyl-2-methylpyrimidine diphosphate + 4-Methyl-5-(2-phosphooxyethyl)thiazole <=> Diphosphate + Thiamin monophosphate (R03223, EC 2.5.1.3). Catalysed by thiamine-phosphate pyrophosphorylase: A3K93_04815.
  Menaquinone => Menaquinol. Menaquinone + H+ + NADH <=> Menaquinol + NAD+ (R02964, EC 1.6.5.2). Catalysed by NAD(P)H dehydrogenase (quinone): A3K93_08660, A3K93_10300; NAD(P)H dehydrogenase (quinone): A3K93_04250.
  NAD+ => NADP+. ATP + NAD+ <=> ADP + NADP+ (R00104, EC 2.7.1.23). Catalysed by NAD+ kinase: ppnK (A3K93_07650).
  Dihydrofolate <=> Folate. Dihydrofolate + NAD+ <=> Folate + NADH + H+ (R02235, EC 1.5.1.3). Catalysed by dihydrofolate reductase: A3K93_01560.
  Folate => Tetrahydrofolate. Tetrahydrofolate + 2 NAD+ <=> Folate + 2 NADH + 2 H+ (R00937, EC 1.5.1.3). Catalysed by dihydrofolate reductase: A3K93_01560.
  Tetrahydrofolate <=> THF-L-glutamate. ATP + Tetrahydrofolate + L-Glutamate <=> ADP + Orthophosphate + THF-L-glutamate (R00942, EC 6.3.2.17). Catalysed by dihydrofolate synthase / folylpolyglutamate synthase: A3K93_02150.
  Folate => Tetrahydrofolate. Tetrahydrofolate + 2 NADP+ <=> Folate + 2 NADPH + 2 H+ (R00940, EC 1.5.1.3). Catalysed by dihydrofolate reductase: A3K93_01560.
  Dihydrofolate <=> Folate. Dihydrofolate + NADP+ <=> Folate + NADPH + H+ (R02236, EC 1.5.1.3). Catalysed by dihydrofolate reductase: A3K93_01560.
  5-(2-Hydroxyethyl)-4-methylthiazole => 4-Methyl-5-(2-phosphooxyethyl)thiazole. ATP + 5-(2-Hydroxyethyl)-4-methylthiazole <=> ADP + 4-Methyl-5-(2-phosphooxyethyl)thiazole (R04448, EC 2.7.1.50). Catalysed by hydroxyethylthiazole kinase: A3K93_05445.
  Enzyme N6-(dihydrolipoyl)lysine <=> Enzyme N6-(lipoyl)lysine. Enzyme N6-(dihydrolipoyl)lysine + NAD+ <=> Enzyme N6-(lipoyl)lysine + NADH + H+ (R07618, EC 1.8.1.4). Catalysed by dihydrolipoyl dehydrogenase: A3K93_03515, A3K93_10160.
  L-Methionine => S-Adenosyl-L-methionine. Orthophosphate + Diphosphate + S-Adenosyl-L-methionine <=> ATP + L-Methionine + H2O (R00177, EC 2.5.1.6). Catalysed by S-adenosylmethionine synthetase: A3K93_04945.
  Nicotinamide => Nicotinate. Nicotinamide + H2O <=> Nicotinate + Ammonia (R01268, EC 3.5.1.19). Catalysed by nicotinamidase/pyrazinamidase: A3K93_13020.
  Nicotinate => Nicotinate D-ribonucleotide. Nicotinate D-ribonucleotide + Diphosphate + ADP + Orthophosphate <=> Nicotinate + 5-Phospho-alpha-D-ribose 1-diphosphate + ATP + H2O + H+ (R01724, EC 6.3.4.21). Catalysed by nicotinate phosphoribosyltransferase: A3K93_13075.
  Cob(I)alamin => Cobamide coenzyme. ATP + Cob(I)alamin <=> Triphosphate + Cobamide coenzyme (R01492, EC 2.5.1.17). Catalysed by cob(I)alamin adenosyltransferase: A3K93_02095.
  L-Cysteine => [Enzyme]-S-sulfanylcysteine. [Enzyme]-cysteine + L-Cysteine <=> [Enzyme]-S-sulfanylcysteine + L-Alanine (R07460, EC 2.8.1.7). Catalysed by cysteine desulfurase: A3K93_05565.
  7,8-Dihydrobiopterin => Tetrahydrobiopterin. Tetrahydrobiopterin + NADP+ <=> 7,8-Dihydrobiopterin + NADPH + H+ (R11765, EC 1.5.1.3). Catalysed by dihydrofolate reductase: A3K93_01560.
  THF-polyglutamate <=> THF-polyglutamate. ATP + THF-polyglutamate(n) + L-Glutamate <=> ADP + Orthophosphate + THF-polyglutamate(n+1) (R04241, EC 6.3.2.17). Catalysed by dihydrofolate synthase / folylpolyglutamate synthase: A3K93_02150.

Modules complete in this genome
  Adenine ribonucleotide biosynthesis, IMP => ADP,ATP (M00049)
  Pyrimidine ribonucleotide biosynthesis, UMP => UDP/UTP,CDP/CTP (M00052)
  Glutathione biosynthesis, glutamate => glutathione (M00118)
  Pantothenate biosynthesis, valine/L-aspartate => pantothenate (M00119)
  Coenzyme A biosynthesis, pantothenate => CoA (M00120)
  Heme biosynthesis, plants and bacteria, glutamate => heme (M00121)
  Siroheme biosynthesis, glutamyl-tRNA => siroheme (M00846)
  Lipoic acid biosynthesis, plants and bacteria, octanoyl-ACP => dihydrolipoyl-E2/H (M00881)
